One subsystem of AGORA 1.03 Lactobacillus delbrueckii subsp. bulgaricus ATCC 11842, a genome-scale metabolic model of Lactobacillus delbrueckii subsp. bulgaricus ATCC 11842: 7 reactions and 3 genes.

- 2-phosphonatoglycolate(3-) + H2O -> glycolate + phosphate in the cytosol. Phosphoglycolate Phosphatase (EC 3.1.3.18), encoded by 390333.10.peg.1059.
- glycolate + O2 -> glyoxylate + Hydrogen peroxide in the cytosol. Glycolate oxidase (EC 1.1.3.15), encoded by 390333.10.peg.90.
- glyoxylate + H+ + NADH -> glycolate + NAD+ in the cytosol. Glycolate dehydrogenase (NAD) (EC 1.1.1.26, 1.1.1.29, 1.1.1.79), encoded by 390333.10.peg.762 and 390333.10.peg.762.
- glycolate + Ubiquinone-8 -> glyoxylate + Ubiquinol-8 in the cytosol. Glycolate oxidase, encoded by 390333.10.peg.90.
- glyoxylate + H+ + NADPH -> glycolate + NADP+ in the cytosol. Glycolate Dehydrogenase (NADP) (EC 1.1.1.79), encoded by 390333.10.peg.762 and 390333.10.peg.762.
- glycolate + Menaquinone 8 -> glyoxylate + Menaquinol 8 in the cytosol. Glycolate oxidase, encoded by 390333.10.peg.90.
- 2-Demethylmenaquinone 8 + glycolate -> 2-Demethylmenaquinol 8 + glyoxylate in the cytosol. Glycolate oxidase, encoded by 390333.10.peg.90.

Genes: 390333.10.peg.762, 390333.10.peg.90, 390333.10.peg.1059

Subsystem: Glyoxylate and dicarboxylate metabolism